blankName (saracardoso/Metabolic_Models): Fatty acid desaturation (even-chain)
Organism: Homo sapiens
12 reactions and 6 genes.

reaction | equation | compartment | EC | gene rule | PMID
MAR02281 | H+ + myristoyl-CoA + NADPH + O2 → (9E)-tetradecenoyl-CoA + 2 H2O + NADP+ | cytosol | 1.14.19.1 | SCD or SCD5 | - Closed in the default model.
MAR02282 | H+ + myristoyl-CoA + NADPH + O2 → (7Z)-tetradecenoyl-CoA + 2 H2O + NADP+ | cytosol | 1.14.19.1 | SCD or SCD5 | - Closed in the default model.
MAR02284 | H+ + myristoyl-CoA + NADPH + O2 → 5-tetradecenoyl-CoA + 2 H2O + NADP+ | cytosol | 1.14.19.1 | SCD or SCD5 | - Closed in the default model.
MAR02286 | H+ + NADPH + O2 + palmitoyl-CoA → 2 H2O + NADP+ + palmitoleoyl-CoA | cytosol | 1.14.19.1 | SCD or SCD5 | - Closed in the default model.
MAR02287 | H+ + NADPH + O2 + palmitoyl-CoA → 7-hexadecenoyl-CoA + 2 H2O + NADP+ | cytosol | 1.14.19.1 | SCD or SCD5 | - Closed in the default model.
MAR02292 | H+ + NADPH + O2 + stearoyl-CoA → (13Z)-octadecenoyl-CoA + 2 H2O + NADP+ | cytosol | 1.14.19.1 | SCD or SCD5 | - Closed in the default model.
MAR02293 | H+ + NADPH + O2 + stearoyl-CoA → cis-vaccenoyl-CoA + 2 H2O + NADP+ | cytosol | 1.14.19.1 | SCD or SCD5 | - Closed in the default model.
MAR02294 | H+ + NADPH + O2 + stearoyl-CoA → 2 H2O + NADP+ + oleoyl-CoA | cytosol | 1.14.19.1 | SCD or SCD5 or FADS6 | - Closed in the default model.
MAR02359 | H+ + NADPH + O2 + oleoyl-CoA → (6Z,9Z)-octadecadienoyl-CoA + 2 H2O + NADP+ | cytosol | 1.14.19.- | FADS2 or FADS1 or FADS3 | -
MAR02295 | H+ + NADPH + O2 + stearoyl-CoA → (9E)-octadecenoyl-CoA + 2 H2O + NADP+ | cytosol | 1.14.19.1 | SCD or SCD5 | - Closed in the default model.
MAR02296 | H+ + NADPH + O2 + stearoyl-CoA → (7Z)-octadecenoyl-CoA + 2 H2O + NADP+ | cytosol | 1.14.19.1 | SCD or SCD5 | -
MAR02365 | (8Z,11Z)-eicosadienoyl-CoA + H+ + NADPH + O2 → (5Z,8Z,11Z)-eicosatrienoyl-CoA + 2 H2O + NADP+ | cytosol | 1.14.19.- | FADS2 or FADS1 or FADS3 | -